TBhypometabat3180Balanced (celawson87/reverseEcology): Lysine Biosynthesis DAP Pathway
Organism: an organism or community that the file does not name
5 reactions and 5 genes.

reaction | equation | compartment | EC | gene rule | PMID
N6-Acetyl-LL-2,6-diaminoheptanedioate amidohydrolase | H2O + N-acetyl-LL-2,6-diaminopimelate <-> LL-2,6-Diaminopimelate + Acetate | cytoplasm | 3.5.1.47 | kb|g.234898.CDS.1020 | -
LL-2,6-Diaminoheptanedioate 2-epimerase | LL-2,6-Diaminopimelate <-> meso-2,6-Diaminopimelate | cytoplasm | 5.1.1.7 | kb|g.234898.CDS.62 | -
meso-2,6-Diaminoheptanedioate carboxy-lyase | H+ + meso-2,6-Diaminopimelate -> CO2 + L-Lysine | cytoplasm | 4.1.1.20 | kb|g.234898.CDS.826 | -
Succinyl-CoA:2,3,4,5-tetrahydropyridine-2,6-dicarboxylate | H2O + Succinyl-CoA + tetrahydrodipicolinate -> CoA + N-Succinyl-L-2-amino-6-oxopimelate | cytoplasm | 2.3.1.117 | kb|g.234898.CDS.59 | -
N-Succinyl-L-2,6-diaminoheptanedioate:2-ocoglytarate | 2-Oxoglutarate + N-Succinyl-L-2,6-diaminopimelate <-> L-Glutamate + N-Succinyl-L-2-amino-6-oxopimelate | cytoplasm | 2.6.1.17 | kb|g.234898.CDS.60 | -